Escherichia coli str. K-12 substr. MG1655 (cgj-tang/MAMBO_MCMC_run): Exchange/demand reaction
Organism: Escherichia coli
20 reactions and 104 genes.
The model file names no subsystems; reactions are grouped by the subsystem or pathway that their identifiers have in BiGG, VMH, KEGG or MetaCyc, so a group may be only a fragment of its pathway.

1. DM atp(c) (DM_atp_c_)
   ATP + Water -> ADP + proton + hydrogenphosphate  (cytosol)

2. DNA replication (dreplication)
   -> DNA replication  (cytosol)
   Genes: 0000000.0.peg.1142 [g1139] and 0000000.0.peg.1323 [g1140] and 0000000.0.peg.191 [g1141] and 0000000.0.peg.2320 [g1142] and 0000000.0.peg.2505 [g1143] and 0000000.0.peg.3113 [g1144] and 0000000.0.peg.3122 [g1145] and 0000000.0.peg.3160 [g1146] and 0000000.0.peg.3823 [g1147] and 0000000.0.peg.3825 [g1148] and 0000000.0.peg.3826 [g1149] and 0000000.0.peg.3929 [g1150] and 0000000.0.peg.4054 [g1151] and 0000000.0.peg.4180 [g1152] and 0000000.0.peg.490 [g1153] and 0000000.0.peg.671 [g1154]

3. Protein biosynthesis (pbiosynthesis)
   -> Protein biosynthesis  (cytosol)
   Genes: (0000000.0.peg.1132 [g1155] and 0000000.0.peg.1708 [g1156] and 0000000.0.peg.174 [g1157] and 0000000.0.peg.1784 [g1158] and 0000000.0.peg.1785 [g1159] and 0000000.0.peg.1786 [g1160] and 0000000.0.peg.1787 [g1161] and 0000000.0.peg.1789 [g1162] and 0000000.0.peg.1945 [g1163] and 0000000.0.peg.195 [g1164] and 0000000.0.peg.1956 [g1165] and 0000000.0.peg.20 [g1166] and 0000000.0.peg.202 [g1167] and 0000000.0.peg.2191 [g1168] and 0000000.0.peg.23 [g1169] and 0000000.0.peg.2495 [g555] and 0000000.0.peg.2613 [g1170] and 0000000.0.peg.2704 [g1171] and 0000000.0.peg.2707 [g1172] and 0000000.0.peg.2787 [g1173] and 0000000.0.peg.2983 [g1174] and 0000000.0.peg.300 [g1175] and 0000000.0.peg.301 [g1176] and 0000000.0.peg.3159 [g1177] and 0000000.0.peg.3260 [g1178] and 0000000.0.peg.3279 [g1179] and 0000000.0.peg.3280 [g1180] and 0000000.0.peg.3327 [g1181] and 0000000.0.peg.3328 [g1182] and 0000000.0.peg.3381 [g1183] and 0000000.0.peg.3387 [g1184] and 0000000.0.peg.3389 [g1185] and 0000000.0.peg.3390 [g1186] and 0000000.0.peg.3391 [g1187] and 0000000.0.peg.3392 [g1188] and 0000000.0.peg.3394 [g1189] and 0000000.0.peg.3395 [g1190] and 0000000.0.peg.3396 [g1191] and 0000000.0.peg.3397 [g1192] and 0000000.0.peg.3398 [g1193] and 0000000.0.peg.3399 [g1194] and 0000000.0.peg.3400 [g1195] and 0000000.0.peg.3401 [g1196] and 0000000.0.peg.3402 [g1197] and 0000000.0.peg.3403 [g1198] and 0000000.0.peg.3404 [g1199] and 0000000.0.peg.3405 [g1200] and 0000000.0.peg.3406 [g1201] and 0000000.0.peg.3407 [g1202] and 0000000.0.peg.3408 [g1203] and 0000000.0.peg.3409 [g1204] and 0000000.0.peg.3410 [g1205] and 0000000.0.peg.3411 [g1206] and 0000000.0.peg.3412 [g1207] and 0000000.0.peg.3413 [g1208] and 0000000.0.peg.3414 [g1209] and 0000000.0.peg.3434 [g1210] and 0000000.0.peg.3435 [g1211] and 0000000.0.peg.3477 [g1212] and 0000000.0.peg.3673 [g1213] and 0000000.0.peg.3674 [g1214] and 0000000.0.peg.3756 [g1215] and 0000000.0.peg.3757 [g1216] and 0000000.0.peg.3827 [g1217] and 0000000.0.peg.4055 [g1218] and 0000000.0.peg.4097 [g1219] and 0000000.0.peg.4098 [g1220] and 0000000.0.peg.4099 [g1221] and 0000000.0.peg.4261 [g1222] and 0000000.0.peg.4332 [g1223] and 0000000.0.peg.4334 [g1224] and 0000000.0.peg.4335 [g1225] and 0000000.0.peg.4388 [g1226] and 0000000.0.peg.547 [g1227] and 0000000.0.peg.673 [g1228] and 0000000.0.peg.923 [g1229] and 0000000.0.peg.963 [g1230]) or (0000000.0.peg.1132 [g1155] and 0000000.0.peg.1708 [g1156] and 0000000.0.peg.174 [g1157] and 0000000.0.peg.1784 [g1158] and 0000000.0.peg.1785 [g1159] and 0000000.0.peg.1786 [g1160] and 0000000.0.peg.1787 [g1161] and 0000000.0.peg.1789 [g1162] and 0000000.0.peg.1945 [g1163] and 0000000.0.peg.195 [g1164] and 0000000.0.peg.1956 [g1165] and 0000000.0.peg.20 [g1166] and 0000000.0.peg.202 [g1167] and 0000000.0.peg.2191 [g1168] and 0000000.0.peg.23 [g1169] and 0000000.0.peg.2495 [g555] and 0000000.0.peg.2613 [g1170] and 0000000.0.peg.2704 [g1171] and 0000000.0.peg.2707 [g1172] and 0000000.0.peg.2787 [g1173] and 0000000.0.peg.2983 [g1174] and 0000000.0.peg.3159 [g1177] and 0000000.0.peg.3260 [g1178] and 0000000.0.peg.3279 [g1179] and 0000000.0.peg.3280 [g1180] and 0000000.0.peg.3327 [g1181] and 0000000.0.peg.3328 [g1182] and 0000000.0.peg.3381 [g1183] and 0000000.0.peg.3387 [g1184] and 0000000.0.peg.3389 [g1185] and 0000000.0.peg.3390 [g1186] and 0000000.0.peg.3391 [g1187] and 0000000.0.peg.3392 [g1188] and 0000000.0.peg.3394 [g1189] and 0000000.0.peg.3395 [g1190] and 0000000.0.peg.3396 [g1191] and 0000000.0.peg.3397 [g1192] and 0000000.0.peg.3398 [g1193] and 0000000.0.peg.3399 [g1194] and 0000000.0.peg.3400 [g1195] and 0000000.0.peg.3401 [g1196] and 0000000.0.peg.3402 [g1197] and 0000000.0.peg.3403 [g1198] and 0000000.0.peg.3404 [g1199] and 0000000.0.peg.3405 [g1200] and 0000000.0.peg.3406 [g1201] and 0000000.0.peg.3407 [g1202] and 0000000.0.peg.3408 [g1203] and 0000000.0.peg.3409 [g1204] and 0000000.0.peg.3410 [g1205] and 0000000.0.peg.3411 [g1206] and 0000000.0.peg.3412 [g1207] and 0000000.0.peg.3413 [g1208] and 0000000.0.peg.3414 [g1209] and 0000000.0.peg.3434 [g1210] and 0000000.0.peg.3435 [g1211] and 0000000.0.peg.3477 [g1212] and 0000000.0.peg.3673 [g1213] and 0000000.0.peg.3674 [g1214] and 0000000.0.peg.3756 [g1215] and 0000000.0.peg.3757 [g1216] and 0000000.0.peg.3827 [g1217] and 0000000.0.peg.4055 [g1218] and 0000000.0.peg.4097 [g1219] and 0000000.0.peg.4098 [g1220] and 0000000.0.peg.4099 [g1221] and 0000000.0.peg.4332 [g1223] and 0000000.0.peg.4334 [g1224] and 0000000.0.peg.4335 [g1225] and 0000000.0.peg.4388 [g1226] and 0000000.0.peg.547 [g1227] and 0000000.0.peg.673 [g1228] and 0000000.0.peg.923 [g1229] and 0000000.0.peg.963 [g1230]) or (0000000.0.peg.1132 [g1155] and 0000000.0.peg.1708 [g1156] and 0000000.0.peg.174 [g1157] and 0000000.0.peg.1784 [g1158] and 0000000.0.peg.1785 [g1159] and 0000000.0.peg.1786 [g1160] and 0000000.0.peg.1787 [g1161] and 0000000.0.peg.1789 [g1162] and 0000000.0.peg.1945 [g1163] and 0000000.0.peg.195 [g1164] and 0000000.0.peg.1956 [g1165] and 0000000.0.peg.20 [g1166] and 0000000.0.peg.202 [g1167] and 0000000.0.peg.2191 [g1168] and 0000000.0.peg.23 [g1169] and 0000000.0.peg.2495 [g555] and 0000000.0.peg.2613 [g1170] and 0000000.0.peg.2704 [g1171] and 0000000.0.peg.2707 [g1172] and 0000000.0.peg.2787 [g1173] and 0000000.0.peg.3159 [g1177] and 0000000.0.peg.3260 [g1178] and 0000000.0.peg.3279 [g1179] and 0000000.0.peg.3280 [g1180] and 0000000.0.peg.3327 [g1181] and 0000000.0.peg.3328 [g1182] and 0000000.0.peg.3381 [g1183] and 0000000.0.peg.3387 [g1184] and 0000000.0.peg.3389 [g1185] and 0000000.0.peg.3390 [g1186] and 0000000.0.peg.3391 [g1187] and 0000000.0.peg.3392 [g1188] and 0000000.0.peg.3394 [g1189] and 0000000.0.peg.3395 [g1190] and 0000000.0.peg.3396 [g1191] and 0000000.0.peg.3397 [g1192] and 0000000.0.peg.3398 [g1193] and 0000000.0.peg.3399 [g1194] and 0000000.0.peg.3400 [g1195] and 0000000.0.peg.3401 [g1196] and 0000000.0.peg.3402 [g1197] and 0000000.0.peg.3403 [g1198] and 0000000.0.peg.3404 [g1199] and 0000000.0.peg.3405 [g1200] and 0000000.0.peg.3406 [g1201] and 0000000.0.peg.3407 [g1202] and 0000000.0.peg.3408 [g1203] and 0000000.0.peg.3409 [g1204] and 0000000.0.peg.3410 [g1205] and 0000000.0.peg.3411 [g1206] and 0000000.0.peg.3412 [g1207] and 0000000.0.peg.3413 [g1208] and 0000000.0.peg.3414 [g1209] and 0000000.0.peg.3434 [g1210] and 0000000.0.peg.3435 [g1211] and 0000000.0.peg.3477 [g1212] and 0000000.0.peg.3673 [g1213] and 0000000.0.peg.3674 [g1214] and 0000000.0.peg.3756 [g1215] and 0000000.0.peg.3757 [g1216] and 0000000.0.peg.3827 [g1217] and 0000000.0.peg.4055 [g1218] and 0000000.0.peg.4097 [g1219] and 0000000.0.peg.4098 [g1220] and 0000000.0.peg.4099 [g1221] and 0000000.0.peg.4261 [g1222] and 0000000.0.peg.4332 [g1223] and 0000000.0.peg.4334 [g1224] and 0000000.0.peg.4335 [g1225] and 0000000.0.peg.4388 [g1226] and 0000000.0.peg.547 [g1227] and 0000000.0.peg.673 [g1228] and 0000000.0.peg.923 [g1229] and 0000000.0.peg.963 [g1230])

4. RNA transcription (rtranscription)
   -> RNA transcription  (cytosol)
   Genes: 0000000.0.peg.2420 [g1248] and 0000000.0.peg.2669 [g1249] and 0000000.0.peg.2705 [g1250] and 0000000.0.peg.3149 [g1251] and 0000000.0.peg.3162 [g1252] and 0000000.0.peg.3264 [g1253] and 0000000.0.peg.3388 [g1254] and 0000000.0.peg.3725 [g1255] and 0000000.0.peg.3828 [g1256] and 0000000.0.peg.4100 [g1257] and 0000000.0.peg.4101 [g1258]

Boundary reactions, cytosol, leaves the system: 4-Hydroxy-benzyl alcohol; 5-deoxyribose; S-Adenosyl-4-methylthio-2-oxobutanoate; Hydroquinone; Biotin; cardiolipin (tetratetradecanoyl, n-C14:0); cardiolipin (tetrahexadecanoyl, n-C16:0); cardiolipin (tetraoctadecanoyl, n-C18:0); cardiolipin (14-methyl-pentadecanoyl, iso-C16); 5-Deoxyadenosine; KDO(2)-lipid IV(A) with laurate.

Boundary reactions, cytosol, both ways: 4,5-dihydroxy-2,3-pentanedione; Sulfur.

Boundary reactions, extracellular, leaves the system: D-Galactarate; Lead; selenite.